blankName (saracardoso/Metabolic_Models): Ubiquinone synthesis
Organism: Homo sapiens
10 reactions and 3 genes.

1. 3- (4-Hydroxyphenyl-)Lactate Formation
   4-hydroxyphenylpyruvate + H+ + NADH → NAD+ + 4-hydroxyphenyllactate  (mitochondria)
   Evidence: PMID 11583838, 12232327
   MetaNetX MNXR94842

2. 4-Hydroxycinnamate Formation
   4-hydroxyphenyllactate → H2O + 4-coumarate  (mitochondria)
   Evidence: PMID 11583838, 12232327
   MetaNetX MNXR104661

3. P-Coumaroyl Coenzyme A Formation, EC 6.2.1.12
   ATP + CoA + 4-coumarate → AMP + PPi + 4-coumaroyl-CoA  (mitochondria)
   Evidence: PMID 11583838, 12232327
   MetaNetX MNXR94998 Closed in the default model.

4. 4-Hydroxybenzoyl Coenzyme A Formation
   CoA + H2O + NAD+ + 4-coumaroyl-CoA → acetyl-CoA + H+ + NADH + 4-hydroxybenzoyl-CoA  (mitochondria)
   Evidence: PMID 11583838, 12232327
   MetaNetX MNXR95010 Closed in the default model.

5. 4-Hydroxybenzoate Formation
   H2O + 4-hydroxybenzoyl-CoA → 4-hydroxybenzoate + CoA + H+  (mitochondria)
   Evidence: PMID 11583838, 12232327
   Rhea 11949, 11948; MetaNetX MNXR95011 Closed in the default model.

6. Hydroxylation of 3-Decaprenyl-4-Hydroxybenzoate (NADH)
   3-decaprenyl-4-hydroxybenzoate + H+ + NADH + O2 → 3,4-dihydroxy-5-all-trans-decaprenylbenzoate + H2O + NAD+  (mitochondria)
   Evidence: PMID 11051212
   MetaNetX MNXR94864 Closed in the default model.

7. Ubiquinone Biosynthesis Monooxgenase Coq6
   2-methoxy-6-(all-trans-decaprenyl)phenol + O2 → H2O + 2-Decaprenyl-6-Methoxy-1,4-Benzoquinone  (mitochondria)
   Genes: COQ6
   Evidence: PMID 11051212, 1965190, 7380842
   MetaNetX MNXR96852

8. Ubiquinone Biosynthesis Methyltransferase Coq5
   SAM + 2-Decaprenyl-6-Methoxy-1,4-Benzoquinone → H+ + SAH + 2-Decaprenyl-6-Methoxy-3-Methyl-1,4-Benzoquinone  (mitochondria)
   Evidence: PMID 10777520, 1965190, 7380842
   MetaNetX MNXR96851

9. Ubiquinone Biosynthesis Coq7, EC 3.1.1.1
   H+ + NADPH + O2 + 2-Decaprenyl-6-Methoxy-3-Methyl-1,4-Benzoquinone → H2O + NADP+ + 2-Decaprenyl-5-Hydroxy-6-Methoxy-3-Methyl-1,4-Benzoquinone  (mitochondria)
   Genes: COQ7
   Evidence: PMID 11051212, 1965190, 7380842
   MetaNetX MNXR96853

10. Methyltransferase Coq3
   SAM + 2-Decaprenyl-5-Hydroxy-6-Methoxy-3-Methyl-1,4-Benzoquinone → H+ + SAH + ubiquinone  (mitochondria)
   Genes: COQ3
   Evidence: PMID 10777520, 11051212, 1965190, 7380842
   MetaNetX MNXR96850

Genes: COQ3, COQ6, COQ7